Murein Biosynthesis in an organism or community that the file does not name
Subsystem of SRR9206025.asm1 (Gibbons-Lab/2021_microbiome_course_data), a genome-scale metabolic model of an organism or community that the file does not name. It holds 15 reactions and 9 genes.
The model file names no subsystems; reactions are grouped by the subsystem or pathway that their identifiers have in BiGG, VMH, KEGG or MetaCyc, so a group may be only a fragment of its pathway.

1. Murein polymerizing transglycosylase (MPTG)
   2 Undecaprenyl-diphospho-N-acetylmuramoyl-(N-acetylglucosamine)-L-ala-D-glu-meso-2,6-diaminopimeloyl-D-ala-D-ala [cytosol] -> 2 H+ [cytosol] + Two linked disacharide pentapeptide murein units (uncrosslinked, middle of chain) [periplasm] + 2 Undecaprenyl diphosphate [cytosol]
   Genes: k141_127_55 or k141_60_26 or k141_83_141 or k141_95_15 or (k141_127_55 and k141_83_141) or (k141_60_26 and k141_83_141) or (k141_83_141 and k141_95_15)
   MetaNetX MNXR143249

2. Murein crosslinking transpeptidase 1A:(A2pm->D-ala) (periplasm) (MCTP1App)
   Two linked disacharide pentapeptide murein units (uncrosslinked, middle of chain) -> D-Alanine + Two disacharide linked murein units, pentapeptide crosslinked tetrapeptide (A2pm->D-ala) (middle of chain)  (periplasm)
   Genes: k141_60_26 or k141_66_7 or k141_83_145 or k141_95_15
   MetaNetX MNXR101426

3. Murein D,D-carboxypeptidase (murein5px4p) (periplasm) (MDDCP1pp), EC 3.4.16.4
   H2O + Two disacharide linked murein units, pentapeptide crosslinked tetrapeptide (A2pm->D-ala) (middle of chain) -> D-Alanine + Two disacharide linked murein units, tetrapeptide corsslinked tetrapeptide (A2pm->D-ala) (middle of chain)  (periplasm)
   Genes: k141_47_84
   MetaNetX MNXR143206

4. Murein L,D-carboxypeptidase (murein5px4p) (periplasm) (MLDCP1App), EC 3.4.17.13
   H2O + Two disacharide linked murein units, pentapeptide crosslinked tetrapeptide (A2pm->D-ala) (middle of chain) -> D-Alanyl-D-alanine + Two disacharide linked murein units, tripeptide crosslinked tetrapeptide (A2pm->D-ala) (middle of chain)  (periplasm)
   Genes: k141_33_38
   MetaNetX MNXR143237

5. Murein crosslinking transpeptidase 1B:(A2pm->A2pm) (periplasm) (MCTP1Bpp)
   Two linked disacharide pentapeptide murein units (uncrosslinked, middle of chain) -> D-Alanyl-D-alanine + Two disacharide linked murein units, pentapeptide corsslinked tripeptide (A2pm->A2pm) (middle of chain)  (periplasm)
   Genes: k141_33_38 or k141_60_26 or k141_66_7 or k141_95_15
   MetaNetX MNXR143204

6. Murein L,D-carboxypeptidase (murein5px3p) (periplasm) (MLDCP3App), EC 3.4.17.13
   H2O + Two disacharide linked murein units, pentapeptide corsslinked tripeptide (A2pm->A2pm) (middle of chain) -> D-Alanyl-D-alanine + Two disacharide linked murein units, tripeptide crosslinked tripeptide (A2pm->A2pm) (middle of chain)  (periplasm)
   Genes: k141_33_38
   MetaNetX MNXR143241

7. Murein D,D-carboxypeptidase (murein5p5p) (periplasm) (MDDCP3pp), EC 3.4.16.4
   H2O + Two linked disacharide pentapeptide murein units (uncrosslinked, middle of chain) -> D-Alanine + Two linked disacharide pentapeptide and tetrapeptide murein units (uncrosslinked, middle of chain)  (periplasm)
   Genes: k141_47_84
   MetaNetX MNXR101431

8. Murein D,D-carboxypeptidase (murein5p4p) (periplasm) (MDDCP4pp), EC 3.4.16.4
   H2O + Two linked disacharide pentapeptide and tetrapeptide murein units (uncrosslinked, middle of chain) -> D-Alanine + Two linked disacharide tetrapeptide murein units (uncrosslinked, middle of chain)  (periplasm)
   Genes: k141_47_84
   MetaNetX MNXR143208

9. Murein L,D-carboxypeptidase (murein4p4p) (periplasm) (MLDCP1Bpp), EC 3.4.17.13
   H2O + Two linked disacharide tetrapeptide murein units (uncrosslinked, middle of chain) -> D-Alanine + Two linked disacharide tetrapeptide and tripeptide murein units (uncrosslinked, middle of chain)  (periplasm)
   Genes: k141_33_38
   MetaNetX MNXR143238

10. Murein L,D-carboxypeptidase (murein4p3p) (periplasm) (MLDCP2Bpp), EC 3.4.17.13
   H2O + Two linked disacharide tetrapeptide and tripeptide murein units (uncrosslinked, middle of chain) -> D-Alanine + Two linked disacharide tripeptide murein units (uncrosslinked, middle of chain)  (periplasm)
   Genes: k141_33_38
   MetaNetX MNXR143240

11. Murein L,D-carboxypeptidase (murein5p5p) (periplasm) (MLDCP2App), EC 3.4.17.13
   H2O + Two linked disacharide pentapeptide murein units (uncrosslinked, middle of chain) -> D-Alanyl-D-alanine + Two linked disacharide pentapeptide and tripeptide murein units (uncrosslinked, middle of chain)  (periplasm)
   Genes: k141_33_38
   MetaNetX MNXR143239

12. Murein D,D-carboxypeptidase (murein5p3p) (periplasm) (MDDCP5pp), EC 3.4.16.4
   H2O + Two linked disacharide pentapeptide and tripeptide murein units (uncrosslinked, middle of chain) -> D-Alanine + Two linked disacharide tetrapeptide and tripeptide murein units (uncrosslinked, middle of chain)  (periplasm)
   Genes: k141_47_84
   MetaNetX MNXR143209

13. Murein polymerizing transglycosylase 2 (three linked units) (MPTG2)
   Two linked disacharide pentapeptide murein units (uncrosslinked, middle of chain) [periplasm] + Undecaprenyl-diphospho-N-acetylmuramoyl-(N-acetylglucosamine)-L-ala-D-glu-meso-2,6-diaminopimeloyl-D-ala-D-ala [cytosol] -> H+ [cytosol] + Three linked disacharide pentapeptide murein units (uncrosslinked, middle of chain) [periplasm] + Undecaprenyl diphosphate [cytosol]
   Genes: k141_127_55 or k141_60_26 or k141_61_84 or k141_83_141 or k141_95_15 or (k141_127_55 and k141_83_141) or (k141_60_26 and k141_83_141) or (k141_83_141 and k141_95_15)
   MetaNetX MNXR143250

14. Murein crosslinking transpeptidase 1A:(A2pm->D-ala) (periplasm) (MCTP2App)
   Three linked disacharide pentapeptide murein units (uncrosslinked, middle of chain) -> 2 D-Alanine + Three disacharide linked murein units (pentapeptide crosslinked tetrapeptide (A2pm->D-ala) tetrapeptide corsslinked tetrapeptide (A2pm->D-ala)) (middle of chain)  (periplasm)
   Genes: k141_60_26 or k141_66_7 or k141_83_145 or k141_95_15
   MetaNetX MNXR143205

15. Murein D,D-carboxypeptidase (murein5px4px4p) (periplasm) (MDDCP2pp), EC 3.4.16.4
   H2O + Three disacharide linked murein units (pentapeptide crosslinked tetrapeptide (A2pm->D-ala) tetrapeptide corsslinked tetrapeptide (A2pm->D-ala)) (middle of chain) -> D-Alanine + Three disacharide linked murein units (tetrapeptide crosslinked tetrapeptide (A2pm->D-ala) & tetrapeptide corsslinked tetrapeptide (A2pm->D-ala)) (middle of chain)  (periplasm)
   Genes: k141_47_84
   MetaNetX MNXR143207